Enterobacter-Hormaechei (paromita98/RECONSTRUCTION-OF-GENOME-SCALE-METABOLIC-MODEL): neolinustatin bioactivation
Organism: Enterobacter hormaechei
15 reactions and 3 genes.

1. cellobiose glucohydrolase, EC 3.2.1.21
   H2O + CELB -> 2 beta-D-Glucose  (cytosol)
   Genes: NZ_CP035385_1_1968035_1970356 or NZ_CP035385_1_3167167_3164984 or NZ_CP035385_1_53846_52509

2. cellobiose glucohydrolase, EC 3.2.1.21
   H2O + CELB -> 2 D-Glucose  (cytosol)
   Genes: NZ_CP035385_1_1968035_1970356 or NZ_CP035385_1_3167167_3164984 or NZ_CP035385_1_53846_52509

3. beta-glucosidase (methyl-alpha-D-glucoside), EC 3.2.1.21
   H2O + alpha-Methyl-D-glucoside <-> D-Glucose + Methanol  (cytosol)
   Genes: NZ_CP035385_1_1968035_1970356 or NZ_CP035385_1_3167167_3164984 or NZ_CP035385_1_53846_52509

4. beta-glucosidase, EC 3.2.1.21
   H2O + beta-Methylglucoside <-> D-Glucose + Methanol  (cytosol)
   Genes: NZ_CP035385_1_1968035_1970356 or NZ_CP035385_1_3167167_3164984 or NZ_CP035385_1_53846_52509

5. beta-D-Glucosyl-2-coumarinate glucohydrolase, EC 3.2.1.21
   H2O + beta-D-Glucosyl-2-coumarinate -> D-Glucose + 2-Coumarinate  (cytosol)
   Genes: NZ_CP035385_1_1968035_1970356 or NZ_CP035385_1_3167167_3164984 or NZ_CP035385_1_53846_52509

6. D-Glucoside glucohydrolase, EC 3.2.1.21
   H2O + D-Glucoside -> D-Glucose + ROH  (cytosol)
   Genes: NZ_CP035385_1_1968035_1970356 or NZ_CP035385_1_3167167_3164984 or NZ_CP035385_1_53846_52509

7. Cyanoglycoside glucohydrolase, EC 3.2.1.21
   H2O + Cyanoglycoside -> D-Glucose + Cyanohydrin  (cytosol)
   Genes: NZ_CP035385_1_1968035_1970356 or NZ_CP035385_1_3167167_3164984 or NZ_CP035385_1_53846_52509

8. cellobiose glucohydrolase, EC 3.2.1.21
   H2O + beta-Cellobiose -> 2 beta-D-Glucose  (cytosol)
   Genes: NZ_CP035385_1_1968035_1970356 or NZ_CP035385_1_3167167_3164984 or NZ_CP035385_1_53846_52509

9. cellobiose glucohydrolase, EC 3.2.1.21
   H2O + alpha-Cellobiose -> 2 ALPHA-D-GLUCOSE  (cytosol)
   Genes: NZ_CP035385_1_1968035_1970356 or NZ_CP035385_1_3167167_3164984 or NZ_CP035385_1_53846_52509

10. Cyanoglycoside glucohydrolase, EC 3.2.1.21
   H2O + Cyanoglycoside -> beta-D-Glucose + Cyanohydrin  (cytosol)
   Genes: NZ_CP035385_1_1968035_1970356 or NZ_CP035385_1_3167167_3164984 or NZ_CP035385_1_53846_52509

11. Cyanoglycoside glucohydrolase, EC 3.2.1.21
   H2O + Cyanoglycoside -> Cyanohydrin + ALPHA-D-GLUCOSE  (cytosol)
   Genes: NZ_CP035385_1_1968035_1970356 or NZ_CP035385_1_3167167_3164984 or NZ_CP035385_1_53846_52509

12. beta-D-Glucosyl-2-coumarinate glucohydrolase, EC 3.2.1.21
   H2O + beta-D-Glucosyl-2-coumarinate -> beta-D-Glucose + 2-Coumarinate  (cytosol)
   Genes: NZ_CP035385_1_1968035_1970356 or NZ_CP035385_1_3167167_3164984 or NZ_CP035385_1_53846_52509

13. beta-D-Glucosyl-2-coumarinate glucohydrolase, EC 3.2.1.21
   H2O + beta-D-Glucosyl-2-coumarinate -> 2-Coumarinate + ALPHA-D-GLUCOSE  (cytosol)
   Genes: NZ_CP035385_1_1968035_1970356 or NZ_CP035385_1_3167167_3164984 or NZ_CP035385_1_53846_52509

14. 1,4-beta-D-Glucan glucohydrolase, EC 3.2.1.21
   H2O + Cellulose -> beta-D-Glucose  (cytosol)
   Genes: NZ_CP035385_1_1968035_1970356 or NZ_CP035385_1_3167167_3164984 or NZ_CP035385_1_53846_52509

15. Extracellular cellulose degradation, EC 3.2.1.21
   499 H2O + Cellulose-e0 -> 500 D-Glucose  (extracellular space)
   Genes: NZ_CP035385_1_1968035_1970356 or NZ_CP035385_1_3167167_3164984 or NZ_CP035385_1_53846_52509

Genes: NZ_CP035385_1_1968035_1970356, NZ_CP035385_1_3167167_3164984, NZ_CP035385_1_53846_52509